One subsystem of 2774_or_mb1_mdr_rdr_dp_mb2_lib_bz_fix (JorgeAEP/JorgeEspejel_MasterThesis), a genome-scale metabolic model of an organism or community that the file does not name: 4 reactions and 2 genes.
The model file names no subsystems; reactions are grouped by the subsystem or pathway that their identifiers have in BiGG, VMH, KEGG or MetaCyc, so a group may be only a fragment of its pathway.

1. Cadmium  Cd2  transport out via proton antiport  cytosolexternal
   Cadmium [cytosol] + H+ [periplasm] => Cadmium [extracellular space] + H+ [cytosol]
   Genes: LFDGHD_01108 and LFDGHD_01109

2. Cadmium  Cd2  transport out via proton antiport  periplasmexternal
   Cadmium [periplasm] + H+ [periplasm] => Cadmium [extracellular space] + H+ [cytosol]
   Genes: LFDGHD_01108 and LFDGHD_01109

3. Zinc  Zn2  transport out via proton antiport  cytosolexternal
   H+ [periplasm] + Zinc [cytosol] => H+ [cytosol] + Zinc [extracellular space]
   Genes: LFDGHD_01108 and LFDGHD_01109

4. Zinc  Zn2  transport out via proton antiport  periplasmexternal
   H+ [periplasm] + Zinc [periplasm] => H+ [cytosol] + Zinc [extracellular space]
   Genes: LFDGHD_01108 and LFDGHD_01109

Genes: LFDGHD_01108, LFDGHD_01109

Subsystem: Heavy Metal Tolerance